478749.18 (emmamglass/ProbioticsAndWomensHealth): Streptomycin biosynthesis
Organism: Marvinbryantia formatexigens DSM 14469
6 reactions and 16 genes.
The model file names no subsystems; reactions are grouped by the subsystem or pathway that their identifiers have in BiGG, VMH, KEGG or MetaCyc, so a group may be only a fragment of its pathway.
Gene identifiers with a prefix, such as hor:Hore_16050, appear to be sequence matches in KEGG and can belong to other species.

1. Hexokinase, EC 2.7.1.1, 2.7.1.2
   ATP + D-Glucose ⇌ D-glucose-6-phosphate + ADP + H+  (cytosol)
   Genes: hor:Hore_16050 or bpro:PMF13cell1_05332 or tep:TepRe1_2104 or vir:X953_16680 or rge:RGE_02550 or atm:ANT_08960 or ccl:Clocl_3057 or nab:B1sIIB91_02360 or gbm:Gbem_1326 or plw:D5F53_09795

2. Dttp:Alpha-D-Glucose-1-Phosphate Thymidylyltransferase, EC 2.7.7.24
   Glucose-1-phosphate + TTP ⇌ PPi + dTDPglucose  (cytosol)
   Genes: rob:CK5_33660

3. Dtdp-Glucose 4,6-Dehydratase, EC 4.2.1.46
   dTDPglucose → H2O + dTDP-4-oxo-6-deoxy-D-glucose  (cytosol)
   Genes: fne:FSDG_00159 or rob:CK5_33640

4. dTDP-4-dehydro-6-deoxy-D-glucose 3,5-epimerase, EC 5.1.3.13
   dTDP-4-oxo-6-deoxy-D-glucose ⇌ dTDP-4-oxo-L-rhamnose  (cytosol)
   Genes: rgn:RGna_17570

5. Dtdp-4-Dehydrorhamnose Reductase, EC 1.1.1.133
   NADPH + dTDP-4-oxo-L-rhamnose + H+ ⇌ NADP + dTDP-rhamnose  (cytosol)
   Genes: era:ERE_08950

6. myo-Inositol:NAD+ 2-oxidoreductase, EC 1.1.1.18
   NAD + L-Inositol ⇌ 2-Inosose + NADH + H+  (cytosol)
   Genes: acac:EYQ97_04335